# Metabolic pathways - Alistipes onderdonkii subsp. vulgaris (part 4 of 5)
KEGG pathway aok01100
Organism: Alistipes onderdonkii subsp. vulgaris (Prokaryotes > Bacteria > Bacteroidota > Alistipes)
The steps and any description are KEGG's general ones. This genome's genes are matched to them by orthology.

[Further reactions]
- Indoleglycerol phosphate <=> L-Tryptophan. L-Serine + Indoleglycerol phosphate <=> L-Tryptophan + D-Glyceraldehyde 3-phosphate + H2O (R02722, EC 4.2.1.20). Catalysed by tryptophan synthase beta chain: A3BBH6_28050.
- (2R)-3-Sulfolactate <=> 3-Sulfopyruvate. (2R)-3-Sulfolactate + NAD+ <=> 3-Sulfopyruvate + NADH + H+ (R07136, EC 1.1.1.37). Catalysed by malate dehydrogenase: A3BBH6_16240, mdh.
- N-Acetylornithine <=> L-Ornithine. N-Acetylornithine + H2O <=> Acetate + L-Ornithine (R00669, EC 3.5.1.16). Catalysed by acetylornithine deacetylase: A3BBH6_09910.
- L-Arginine <=> L-Ornithine + Urea. L-Arginine + H2O <=> L-Ornithine + Urea (R00551, EC 3.5.3.1). Catalysed by arginase: A3BBH6_04700.
- L-Serine <=> Pyruvate. L-Serine <=> Pyruvate + Ammonia (R00220, EC 4.3.1.17). Catalysed by L-serine dehydratase: A3BBH6_05340.
- Decaprenol phosphate + UDP-N-acetyl-D-glucosamine <=> GlcNAc-pyrophosphoryldecaprenol. UDP-N-acetyl-D-glucosamine + Decaprenol phosphate <=> UMP + GlcNAc-pyrophosphoryldecaprenol (R12075, EC 2.7.8.35). Catalysed by UDP-GlcNAc:undecaprenyl-phosphate/decaprenyl-phosphate GlcNAc-1-phosphate transferase: A3BBH6_13920.
- 1D-myo-Inositol 3-phosphate <=> myo-Inositol. 1D-myo-Inositol 3-phosphate + H2O <=> myo-Inositol + Orthophosphate (R01187, EC 3.1.3.25). Catalysed by myo-inositol-1(or 4)-monophosphatase: A3BBH6_27560.
- 1-Acyl-sn-glycerol 3-phosphate <=> Phosphatidate. Phosphatidate + CoA <=> 1-Acyl-sn-glycerol 3-phosphate + Acyl-CoA (R02241, EC 2.3.1.51). Catalysed by 1-acyl-sn-glycerol-3-phosphate acyltransferase: A3BBH6_24690.
- (S)-1-Pyrroline-5-carboxylate <=> L-Proline. L-Proline + NAD+ <=> (S)-1-Pyrroline-5-carboxylate + NADH + H+ (R01248, EC 1.5.1.2). Catalysed by pyrroline-5-carboxylate reductase: proC.
- L-Glutamate <=> 4-Aminobutanoate. L-Glutamate <=> 4-Aminobutanoate + CO2 (R00261, EC 4.1.1.15). Catalysed by glutamate decarboxylase: A3BBH6_25130.
- alpha-D-Glucose 6-phosphate <=> D-Glucose 1-phosphate. D-Glucose 1-phosphate <=> alpha-D-Glucose 6-phosphate (R00959, EC 5.4.2.2). Catalysed by phosphoglucomutase: A3BBH6_29230.
- L-Arogenate <=> L-Phenylalanine. L-Arogenate <=> L-Phenylalanine + H2O + CO2 (R00691, EC 4.2.1.51). Catalysed by prephenate dehydratase: A3BBH6_16060.
- Hexadecanoic acid <=> Palmitoyl-CoA. ATP + Hexadecanoic acid + CoA <=> AMP + Palmitoyl-CoA + Diphosphate (R01280, EC 6.2.1.3). Catalysed by long-chain-fatty-acid---CoA ligase: A3BBH6_01770, A3BBH6_20280, A3BBH6_28100.
- Ubiquinone + NADH + H+ => Ubiquinol + NAD+. Ubiquinone + NADH + H+ + 4 H+ <=> Ubiquinol + NAD+ + 4 H+ (R11945, EC 7.1.1.2). Catalysed by NADH-quinone oxidoreductase subunit A: nuoA (A3BBH6_18540); NADH-quinone oxidoreductase subunit B: nuoB (A3BBH6_18550); NADH-quinone oxidoreductase subunit H: nuoH (A3BBH6_18570); NADH-quinone oxidoreductase subunit I: nuoI (A3BBH6_18580); NADH-quinone oxidoreductase subunit J: A3BBH6_18590; NADH-quinone oxidoreductase subunit L: A3BBH6_18610; NADH-quinone oxidoreductase subunit M: A3BBH6_18620; NADH-quinone oxidoreductase subunit N: nuoN (A3BBH6_18630); NAD(P)H-quinone oxidoreductase subunit 4L: nuoK (A3BBH6_18600); NADH-quinone oxidoreductase subunit C/D: nuoC (A3BBH6_18560).
- D-Ribose 5-phosphate <=> 5-Phospho-alpha-D-ribose 1-diphosphate. ATP + D-Ribose 5-phosphate <=> AMP + 5-Phospho-alpha-D-ribose 1-diphosphate (R01049, EC 2.7.6.1). Catalysed by ribose-phosphate pyrophosphokinase: prsA (A3BBH6_23860).
- 2-Oxoadipate <=> Glutaryl-CoA. 2-Oxoadipate + CoA + NAD+ <=> Glutaryl-CoA + CO2 + NADH + H+ (R01933, EC 1.2.1.-). Catalysed by dihydrolipoyl dehydrogenase: lpdA2.
- Malonyl-[acyl-carrier protein] + Hexadecanoyl-[acp] <=> 3-Oxostearoyl-[acp]. Hexadecanoyl-[acp] + Malonyl-[acyl-carrier protein] <=> 3-Oxostearoyl-[acp] + Acyl-carrier protein + CO2 (R07762, EC 2.3.1.179, 2.3.1.41). Catalysed by 3-oxoacyl-[acyl-carrier-protein] synthase I: fabB, A3BBH6_12050, A3BBH6_12060; 3-oxoacyl-[acyl-carrier-protein] synthase II: fabF.
- 3-Oxostearoyl-[acp] <=> (3R)-3-Hydroxyoctadecanoyl-[acyl-carrier protein]. 3-Oxostearoyl-[acp] + NADPH + H+ <=> (3R)-3-Hydroxyoctadecanoyl-[acyl-carrier protein] + NADP+ (R07763, EC 1.1.1.100). Catalysed by 3-oxoacyl-[acyl-carrier protein] reductase: A3BBH6_11980, A3BBH6_27280.
- (3R)-3-Hydroxyoctadecanoyl-[acyl-carrier protein] <=> (2E)-Octadecenoyl-[acp]. (3R)-3-Hydroxyoctadecanoyl-[acyl-carrier protein] <=> (2E)-Octadecenoyl-[acp] + H2O (R07764, EC 2.3.1.-, 4.2.1.-). Catalysed by 3-hydroxyacyl-[acyl-carrier-protein] dehydratase: A3BBH6_12100.
- (2E)-Octadecenoyl-[acp] <=> Octadecanoyl-[acyl-carrier protein]. (2E)-Octadecenoyl-[acp] + NADH + H+ <=> Octadecanoyl-[acyl-carrier protein] + NAD+ (R07765, EC 1.3.1.9). Catalysed by enoyl-[acyl-carrier protein] reductase I: A3BBH6_05270; enoyl-[acyl-carrier protein] reductase II: A3BBH6_21460.
- Retinol <=> Retinal. Retinol + NAD+ <=> Retinal + NADH + H+ (R02124, EC 1.1.1.1). Catalysed by alcohol dehydrogenase: A3BBH6_04650.
- CoA <=> Acyl-carrier protein. CoA + Apo-[acyl-carrier protein] <=> Adenosine 3',5'-bisphosphate + Acyl-carrier protein (R01625, EC 2.7.8.-). Catalysed by 4'-phosphopantetheinyl transferase: A3BBH6_10170.
- Fumarate <=> L-Aspartate. L-Aspartate <=> Fumarate + Ammonia (R00490, EC 4.3.1.1). Catalysed by aspartate ammonia-lyase: A3BBH6_29110.
- L-Glutamate <=> L-Glutamine. L-Glutamine + H2O <=> L-Glutamate + Ammonia (R00256, EC 3.5.1.2, 6.3.5.5). Catalysed by glutaminase: glsA (A3BBH6_24940); carbamoyl-phosphate synthase large subunit: pyrAB; carbamoyl-phosphate synthase small subunit: carA.
- 2-Oxoglutaramate <=> 2-Oxoglutarate. 2-Oxoglutaramate + H2O <=> 2-Oxoglutarate + Ammonia (R00269, EC 3.5.1.3). Catalysed by omega-amidase: A3BBH6_00480.
- L-Glutamate <=> D-Glutamate (R00260, EC 5.1.1.3). Catalysed by glutamate racemase: murI (A3BBH6_24730).
- 2-Oxoglutarate <=> L-Glutamate. 2 L-Glutamate + NADP+ <=> L-Glutamine + 2-Oxoglutarate + NADPH + H+ (R00114, EC 1.4.1.13). Catalysed by glutamate synthase (NADPH) small chain: A3BBH6_18710.
- (4R)-4-Hydroxy-2-oxoglutarate <=> L-erythro-4-Hydroxyglutamate. L-erythro-4-Hydroxyglutamate + 2-Oxoglutarate <=> (4R)-4-Hydroxy-2-oxoglutarate + L-Glutamate (R05052, EC 2.6.1.1). Catalysed by aspartate aminotransferase: A3BBH6_05320.
- Glycine <=> L-2-Amino-3-oxobutanoic acid. Acetyl-CoA + Glycine <=> CoA + L-2-Amino-3-oxobutanoic acid (R00371, EC 2.3.1.29). Catalysed by glycine C-acetyltransferase: kbl (A3BBH6_13240), A3BBH6_15390.
- Acetate <=> Acetyl adenylate. ATP + Acetate <=> Diphosphate + Acetyl adenylate (R00316, EC 6.2.1.1). Catalysed by acetyl-CoA synthetase: A3BBH6_06980.
- Acetyl adenylate <=> Acetyl-CoA. Acetyl adenylate + CoA <=> AMP + Acetyl-CoA (R00236, EC 6.2.1.1). Catalysed by acetyl-CoA synthetase: A3BBH6_06980.
- alpha-D-Ribose 1,2-cyclic phosphate 5-phosphate <=> D-Ribose 1,5-bisphosphate. alpha-D-Ribose 1,2-cyclic phosphate 5-phosphate + H2O <=> D-Ribose 1,5-bisphosphate (R10205, EC 3.1.4.55). Catalysed by phosphoribosyl 1,2-cyclic phosphate phosphodiesterase: A3BBH6_23820.
- Pyruvate <=> Acetyl-CoA. Acetyl-CoA + Formate <=> CoA + Pyruvate (R00212, EC 2.3.1.54). Catalysed by formate C-acetyltransferase: A3BBH6_16000.
- Pyruvate <=> (R)-Lactate. (R)-Lactate + NAD+ <=> Pyruvate + NADH + H+ (R00704, EC 1.1.1.28). Catalysed by D-lactate dehydrogenase: A3BBH6_28530.
- Pyruvate <=> L-Cysteine. L-Cysteine + H2O <=> Hydrogen sulfide + Pyruvate + Ammonia (R00782, EC 4.4.1.13). Catalysed by cysteine-S-conjugate beta-lyase: A3BBH6_26950.
- L-Cystine <=> Thiocysteine. L-Cystine + H2O <=> Pyruvate + Ammonia + Thiocysteine (R02408, EC 4.4.1.13). Catalysed by cysteine-S-conjugate beta-lyase: A3BBH6_26950.
- L-Cysteate <=> 3-Sulfopyruvate. L-Cysteate + 2-Oxoglutarate <=> 3-Sulfopyruvate + L-Glutamate (R02433, EC 2.6.1.1). Catalysed by aspartate aminotransferase: A3BBH6_05320.
- D-Alanine <=> D-Alanyl-D-alanine. ATP + 2 D-Alanine <=> ADP + Orthophosphate + D-Alanyl-D-alanine (R01150, EC 6.3.2.4). Catalysed by D-alanine-D-alanine ligase: ddl (A3BBH6_28990).
- 3-Sulfinylpyruvate <=> 3-Sulfino-L-alanine. 3-Sulfino-L-alanine + 2-Oxoglutarate <=> 3-Sulfinylpyruvate + L-Glutamate (R02619, EC 2.6.1.1). Catalysed by aspartate aminotransferase: A3BBH6_05320.
- 3-Sulfino-L-alanine <=> Hypotaurine. 3-Sulfino-L-alanine <=> Hypotaurine + CO2 (R02466, EC 4.1.1.15). Catalysed by glutamate decarboxylase: A3BBH6_25130.
- Taurine <=> L-Cysteate. L-Cysteate <=> Taurine + CO2 (R01682, EC 4.1.1.15). Catalysed by glutamate decarboxylase: A3BBH6_25130.
- Mercaptopyruvate <=> L-Cysteine. L-Cysteine + 2-Oxoglutarate <=> Mercaptopyruvate + Glutamate (R00896, EC 2.6.1.1). Catalysed by aspartate aminotransferase: A3BBH6_05320.
- Methylglyoxal <=> Hydroxyacetone. Methylglyoxal + NADPH + H+ <=> Hydroxyacetone + NADP+ (R02528, EC 1.1.1.-). Catalysed by NADP-dependent alcohol dehydrogenase: A3BBH6_03260.
- Phosphoenolpyruvate <=> Pyruvate. Nucleoside triphosphate + Pyruvate <=> NDP + Phosphoenolpyruvate (R02320, EC 2.7.1.40). Catalysed by pyruvate kinase: A3BBH6_22610.
- Oxaloacetate <=> L-Aspartate. L-Aspartate + H2O + Oxygen <=> Oxaloacetate + Ammonia + Hydrogen peroxide (R00357, EC 1.4.3.16). Catalysed by L-aspartate oxidase: A3BBH6_17810.
- Oxaloacetate <=> Pyruvate. Oxaloacetate + 2 Sodium cation <=> Pyruvate + CO2 + 2 Sodium cation (R12212, EC 7.2.4.2). Catalysed by carboxybiotin decarboxylase: A3BBH6_25270.
- 2-Oxoglutarate <=> Succinyl-CoA. 2-Oxoglutarate + CoA + NAD+ <=> Succinyl-CoA + CO2 + NADH + H+ (R08549, EC 1.2.1.105). Catalysed by dihydrolipoyl dehydrogenase: lpdA2.
- D-Glutamate <=> D-Glutamine. D-Glutamine + H2O <=> D-Glutamate + Ammonia (R01579, EC 3.5.1.2). Catalysed by glutaminase: glsA.
- 5'-Methylthioadenosine <=> 5'-S-Methyl-5'-thioinosine. 5'-Methylthioadenosine + H2O <=> 5'-S-Methyl-5'-thioinosine + Ammonia (R09660, EC 3.5.4.31). Catalysed by 5-methylthioadenosine/S-adenosylhomocysteine deaminase: A3BBH6_23730.
- Mandelonitrile <=> Prunasin. Prunasin + H2O <=> Mandelonitrile + D-Glucose (R02558, EC 3.2.1.21). Catalysed by beta-glucosidase: xloA (A3BBH6_22550), A3BBH6_24050.
- Prunasin <=> Amygdalin. Prunasin + D-Glucose <=> Amygdalin + H2O (R02985, EC 3.2.1.21). Catalysed by beta-glucosidase: xloA, A3BBH6_24050.
- Isoquercitrin <=> Rutin. Rutin + H2O <=> Isoquercitrin + beta-L-Rhamnose (R13063, EC 3.2.1.40). Catalysed by alpha-L-rhamnosidase: A3BBH6_07000, A3BBH6_11510, A3BBH6_11530, A3BBH6_17900.
- Quercetin <=> Isoquercitrin. Isoquercitrin + H2O <=> Quercetin + beta-D-Glucose (R13065, EC 3.2.1.21). Catalysed by beta-glucosidase: xloA, A3BBH6_24050.
- Glycerone phosphate <=> Methylglyoxal. Glycerone phosphate <=> Methylglyoxal + Orthophosphate (R01016, EC 4.2.3.3). Catalysed by methylglyoxal synthase: mgsA (A3BBH6_00250).
- D-Fructose 6-phosphate <=> D-Fructose 1,6-bisphosphate. Diphosphate + D-Fructose 6-phosphate <=> Orthophosphate + D-Fructose 1,6-bisphosphate (R00764, EC 2.7.1.90). Catalysed by ATP-dependent phosphofructokinase / diphosphate-dependent phosphofructokinase: pfp.
- D-Ribulose 5-phosphate <=> D-Ribulose. ATP + D-Ribulose <=> ADP + D-Ribulose 5-phosphate (R01526, EC 2.7.1.16). Catalysed by L-ribulokinase: araB (A3BBH6_28840).
- GTP <=> Guanosine 3'-diphosphate 5'-triphosphate. ATP + GTP <=> AMP + Guanosine 3'-diphosphate 5'-triphosphate (R00429, EC 2.7.6.5). Catalysed by GTP diphosphokinase / guanosine-3',5'-bis(diphosphate) 3'-diphosphatase: A3BBH6_00080, A3BBH6_09840.
- Guanosine 3',5'-bis(diphosphate) <=> GDP. Guanosine 3',5'-bis(diphosphate) + H2O <=> GDP + Diphosphate (R00336, EC 3.1.7.2). Catalysed by GTP diphosphokinase / guanosine-3',5'-bis(diphosphate) 3'-diphosphatase: A3BBH6_00080, A3BBH6_09840.
- GDP <=> GTP. GTP + Pyruvate <=> GDP + Phosphoenolpyruvate (R00430, EC 2.7.1.40). Catalysed by pyruvate kinase: A3BBH6_22610.
- Guanine <=> GMP. GMP + Diphosphate <=> Guanine + 5-Phospho-alpha-D-ribose 1-diphosphate (R01229, EC 2.4.2.8). Catalysed by hypoxanthine phosphoribosyltransferase: A3BBH6_22560.
- Xanthine <=> Xanthosine 5'-phosphate. Xanthosine 5'-phosphate + Diphosphate <=> Xanthine + 5-Phospho-alpha-D-ribose 1-diphosphate (R02142, EC 2.4.2.8). Catalysed by hypoxanthine phosphoribosyltransferase: A3BBH6_22560.
- Xanthosine 5'-phosphate <=> Xanthosine. Xanthosine 5'-phosphate + H2O <=> Xanthosine + Orthophosphate (R02719, EC 3.1.3.5). Catalysed by 5'/3'-nucleotidase: surE; 5'-nucleotidase / UDP-sugar diphosphatase: A3BBH6_17610.
- Xanthosine <=> Xanthine. Xanthosine + Orthophosphate <=> Xanthine + alpha-D-Ribose 1-phosphate (R02297, EC 2.4.2.1). Catalysed by purine-nucleoside phosphorylase: A3BBH6_02750.
- dGTP <=> dGMP. dGTP + H2O <=> dGMP + Diphosphate (R01855, EC 3.6.1.-). Catalysed by XTP/dITP diphosphohydrolase: A3BBH6_12700.
- Deoxyguanosine <=> dGMP. dGMP + H2O <=> Deoxyguanosine + Orthophosphate (R01968, EC 3.1.3.5). Catalysed by 5'/3'-nucleotidase: surE; 5'-nucleotidase / UDP-sugar diphosphatase: A3BBH6_17610.
- Deoxyguanosine <=> Guanine. Deoxyguanosine + Orthophosphate <=> Guanine + 2-Deoxy-D-ribose 1-phosphate (R01969, EC 2.4.2.1). Catalysed by purine-nucleoside phosphorylase: A3BBH6_02750.
- GTP <=> dGTP. GTP + Formate <=> dGTP + CO2 + H2O (R11633, EC 1.1.98.6). Catalysed by ribonucleoside-triphosphate reductase (formate): A3BBH6_12440.
- Dihydrofolate <=> Folate. Dihydrofolate + NAD+ <=> Folate + NADH + H+ (R02235, EC 1.5.1.3). Catalysed by dihydrofolate reductase: dfrA.
- Folate <=> Tetrahydrofolate. Tetrahydrofolate + 2 NAD+ <=> Folate + 2 NADH + 2 H+ (R00937, EC 1.5.1.3). Catalysed by dihydrofolate reductase: dfrA.
- Tetrahydrofolate <=> Folinic acid. Folinic acid + L-Glutamate <=> Tetrahydrofolate + N-Formyl-L-glutamate (R03189, EC 2.1.2.5). Catalysed by glutamate formiminotransferase / formiminotetrahydrofolate cyclodeaminase: A3BBH6_26830.
- Folinic acid <=> 5,10-Methenyltetrahydrofolate. ATP + Folinic acid + H+ <=> ADP + Orthophosphate + 5,10-Methenyltetrahydrofolate (R02301, EC 6.3.3.2). Catalysed by 5-formyltetrahydrofolate cyclo-ligase: A3BBH6_04810.
- 5,10-Methenyltetrahydrofolate <=> 5-Formiminotetrahydrofolate. 5-Formiminotetrahydrofolate + H+ <=> 5,10-Methenyltetrahydrofolate + Ammonia (R02302, EC 4.3.1.4). Catalysed by glutamate formiminotransferase / formiminotetrahydrofolate cyclodeaminase: A3BBH6_26830.
- Tetrahydrofolate <=> 10-Formyltetrahydrofolate. L-Methionyl-tRNA + 10-Formyltetrahydrofolate <=> Tetrahydrofolate + N-Formylmethionyl-tRNA (R03940, EC 2.1.2.9). Catalysed by methionyl-tRNA formyltransferase: fmt (A3BBH6_28820).
- Tetrahydrofolate <=> 5,10-Methenyltetrahydrofolate. 5'-Phosphoribosylglycinamide + 5,10-Methenyltetrahydrofolate + H2O <=> 5'-Phosphoribosyl-N-formylglycinamide + Tetrahydrofolate (R04326, EC 2.1.2.2). Catalysed by phosphoribosylglycinamide formyltransferase 1: purN.
- Folate <=> Tetrahydrofolate. Tetrahydrofolate + 2 NADP+ <=> Folate + 2 NADPH + 2 H+ (R00940, EC 1.5.1.3). Catalysed by dihydrofolate reductase: dfrA.
- Dihydrofolate <=> Folate. Dihydrofolate + NADP+ <=> Folate + NADPH + H+ (R02236, EC 1.5.1.3). Catalysed by dihydrofolate reductase: dfrA.
- L-Methionine <=> Methanethiol. O-Acetyl-L-homoserine + Methanethiol <=> L-Methionine + Acetate (R00651, EC 2.5.1.49). Catalysed by O-acetylhomoserine (thiol)-lyase: cysD (A3BBH6_28620).
- Adenosine <=> Adenine. Adenosine + Orthophosphate <=> Adenine + alpha-D-Ribose 1-phosphate (R01561, EC 2.4.2.1). Catalysed by purine-nucleoside phosphorylase: A3BBH6_02750.
- dATP <=> dADP. dATP + Pyruvate <=> dADP + Phosphoenolpyruvate (R01138, EC 2.7.1.40). Catalysed by pyruvate kinase: A3BBH6_22610.
- dADP <=> dAMP. ATP + dAMP <=> ADP + dADP (R01547, EC 2.7.4.3). Catalysed by adenylate kinase: adk.
- dAMP <=> Deoxyadenosine. dAMP + H2O <=> Deoxyadenosine + Orthophosphate (R02088, EC 3.1.3.5). Catalysed by 5'/3'-nucleotidase: surE; 5'-nucleotidase / UDP-sugar diphosphatase: A3BBH6_17610.
- Deoxyadenosine <=> Adenine. Deoxyadenosine + Orthophosphate <=> Adenine + 2-Deoxy-D-ribose 1-phosphate (R02557, EC 2.4.2.1). Catalysed by purine-nucleoside phosphorylase: A3BBH6_02750.
- dAMP <=> Deoxyadenosine. ATP + Deoxyadenosine <=> ADP + dAMP (R02089, EC 2.7.1.76). Catalysed by deoxyadenosine/deoxycytidine kinase: A3BBH6_22320.
- ATP <=> dATP. ATP + Formate <=> dATP + CO2 + H2O (R11634, EC 1.1.98.6). Catalysed by ribonucleoside-triphosphate reductase (formate): A3BBH6_12440.
- Cob(I)yrinate a,c diamide <=> Adenosyl cobyrinate a,c diamide. Cob(I)yrinate a,c diamide + ATP <=> Adenosyl cobyrinate a,c diamide + Triphosphate (R05220, EC 2.5.1.17). Catalysed by cob(I)alamin adenosyltransferase: A3BBH6_00530.
- Hypoxanthine <=> Deoxyinosine. Deoxyinosine + Orthophosphate <=> Hypoxanthine + 2-Deoxy-D-ribose 1-phosphate (R02748, EC 2.4.2.1). Catalysed by purine-nucleoside phosphorylase: A3BBH6_02750.
- IMP <=> Hypoxanthine. IMP + Diphosphate <=> Hypoxanthine + 5-Phospho-alpha-D-ribose 1-diphosphate (R01132, EC 2.4.2.8). Catalysed by hypoxanthine phosphoribosyltransferase: A3BBH6_22560.
- Dimethylallyl diphosphate <=> tRNA containing 6-isopentenyladenosine. Dimethylallyl diphosphate + tRNA adenine <=> Diphosphate + tRNA containing 6-isopentenyladenosine (R01122, EC 2.5.1.75). Catalysed by tRNA dimethylallyltransferase: miaA1 (A3BBH6_28280).
- 2-Oxobutanoate <=> Propanoyl-CoA. 2-Oxobutanoate + CoA <=> Propanoyl-CoA + Formate (R06987, EC 2.3.1.54). Catalysed by formate C-acetyltransferase: A3BBH6_16000.
- D-Fructose <=> D-Fructose 6-phosphate. ATP + D-Fructose <=> ADP + D-Fructose 6-phosphate (R00760, EC 2.7.1.4). Catalysed by fructokinase: A3BBH6_15910.
- D-Fructose 1-phosphate <=> Glycerone phosphate. D-Fructose 1-phosphate <=> Glycerone phosphate + D-Glyceraldehyde (R02568, EC 4.1.2.13). Catalysed by fructose-bisphosphate aldolase, class II: A3BBH6_16190; fructose-bisphosphate aldolase, class I: A3BBH6_28540.
- alpha-D-Glucose <=> beta-D-Glucose (R01602, EC 5.1.3.3). Catalysed by aldose 1-epimerase: galM, A3BBH6_11960, A3BBH6_23230, A3BBH6_27720.
- beta-D-Glucose <=> beta-D-Glucose 6-phosphate. ATP + beta-D-Glucose <=> ADP + beta-D-Glucose 6-phosphate (R01600, EC 2.7.1.2). Catalysed by glucokinase: A3BBH6_01370, A3BBH6_02090, A3BBH6_14920.
- alpha-D-Glucose <=> Dextrin. Dextrin + H2O <=> D-Glucose + Dextrin (R01791, EC 3.2.1.3). Catalysed by glucan 1,4-alpha-glucosidase: A3BBH6_03700.
- CTP <=> CMP. CTP + H2O <=> CMP + Diphosphate (R00515, EC 3.6.1.-). Catalysed by nucleoside triphosphate pyrophosphatase: A3BBH6_10470.
- CMP <=> Cytidine. CMP + H2O <=> Cytidine + Orthophosphate (R00511, EC 3.1.3.5). Catalysed by 5'/3'-nucleotidase: surE; 5'-nucleotidase / UDP-sugar diphosphatase: A3BBH6_17610.
- Cytidine <=> Uridine. Cytidine + H2O <=> Uridine + Ammonia (R01878, EC 3.5.4.5). Catalysed by cytidine deaminase: A3BBH6_10340.
- CMP <=> Cytidine. ATP + Cytidine <=> ADP + CMP (R00513, EC 2.7.1.48). Catalysed by uridine kinase: A3BBH6_17600, udk (A3BBH6_27040).
- CMP <=> Cytidine. UTP + Cytidine <=> UDP + CMP (R00516). Catalysed by uridine kinase: A3BBH6_17600, udk.
- CMP <=> Cytidine. GTP + Cytidine <=> GDP + CMP (R00517, EC 2.7.1.48). Catalysed by uridine kinase: A3BBH6_17600, udk.
- CMP <=> Cytidine. dATP + Cytidine <=> dADP + CMP (R01548). Catalysed by uridine kinase: A3BBH6_17600, udk.
- CMP <=> Cytidine. dGTP + Cytidine <=> dGDP + CMP (R02091). Catalysed by uridine kinase: A3BBH6_17600, udk.
- CMP <=> Cytidine. dCTP + Cytidine <=> dCDP + CMP (R02371). Catalysed by uridine kinase: A3BBH6_17600, udk.
- CMP <=> Cytidine. dUTP + Cytidine <=> dUDP + CMP (R02372). Catalysed by uridine kinase: A3BBH6_17600, udk.
- CDP <=> CMP. ATP + CMP <=> ADP + CDP (R00512, EC 2.7.4.25). Catalysed by CMP/dCMP kinase: cmk (A3BBH6_14370).
- dUDP <=> dUMP. ATP + dUMP <=> ADP + dUDP (R02098, EC 2.7.4.9). Catalysed by dTMP kinase: tmk.
- dUMP <=> dCMP. dCMP + H2O <=> dUMP + Ammonia (R01663, EC 3.5.4.12). Catalysed by dCMP deaminase: A3BBH6_02720.
- dUTP <=> UTP. UTP + Formate <=> dUTP + CO2 + H2O (R11635, EC 1.1.98.6). Catalysed by ribonucleoside-triphosphate reductase (formate): A3BBH6_12440.
- CTP <=> dCTP. CTP + Formate <=> dCTP + CO2 + H2O (R11636, EC 1.1.98.6). Catalysed by ribonucleoside-triphosphate reductase (formate): A3BBH6_12440.
- L-Lysine <=> (3S)-3,6-Diaminohexanoate (R00461, EC 5.4.3.2). Catalysed by lysine 2,3-aminomutase: A3BBH6_17760.
- Glutaconyl-1-CoA <=> Crotonoyl-CoA. Glutaconyl-1-CoA <=> Crotonoyl-CoA + CO2 (R03028, EC 1.3.8.6, 7.2.4.5). Catalysed by carboxybiotin decarboxylase: A3BBH6_25270.
- L-Serine <=> Dehydroalanine. L-Serine <=> Dehydroalanine + H2O (R00590, EC 4.3.1.17). Catalysed by L-serine dehydratase: A3BBH6_05340.
- L-Serine <=> 5,10-Methylenetetrahydromethanopterin. L-Serine + 5,6,7,8-Tetrahydromethanopterin <=> 5,10-Methylenetetrahydromethanopterin + Glycine + H2O (R09099, EC 2.1.2.1). Catalysed by glycine hydroxymethyltransferase: glyA.
- Chitin <=> N-Acetyl-D-glucosamine. Chitin + H2O <=> N-Acetyl-D-glucosamine + Chitin (R01206, EC 3.2.1.14). Catalysed by chitinase: A3BBH6_28300.
- N-Acetyl-D-glucosamine <=> N-Acetyl-D-mannosamine (R01207, EC 5.1.3.8). Catalysed by N-acylglucosamine 2-epimerase: A3BBH6_15690.
- Chitin <=> Chitobiose. Chitin + H2O <=> Chitobiose + Chitin (R02334, EC 3.2.1.14). Catalysed by chitinase: A3BBH6_28300.
- Chitobiose <=> N-Acetyl-D-glucosamine. Chitobiose + H2O <=> 2 N-Acetyl-D-glucosamine (R00022, EC 3.2.1.52). Catalysed by hexosaminidase: A3BBH6_01360, A3BBH6_11470, A3BBH6_11870, A3BBH6_17820, A3BBH6_22540, A3BBH6_28020.
- Hydroxyproline <=> L-1-Pyrroline-3-hydroxy-5-carboxylate. Hydroxyproline + NAD+ <=> L-1-Pyrroline-3-hydroxy-5-carboxylate + NADH + H+ (R03291, EC 1.5.1.2). Catalysed by pyrroline-5-carboxylate reductase: proC.
- Hydroxyproline <=> L-1-Pyrroline-3-hydroxy-5-carboxylate. Hydroxyproline + NADP+ <=> L-1-Pyrroline-3-hydroxy-5-carboxylate + NADPH + H+ (R03293, EC 1.5.1.2). Catalysed by pyrroline-5-carboxylate reductase: proC.
- alpha-D-Ribose 1-phosphate <=> D-Ribose 5-phosphate (R01057, EC 5.4.2.2). Catalysed by phosphoglucomutase: A3BBH6_29230.
- UMP <=> UTP. UTP + H2O <=> UMP + Diphosphate (R00662, EC 3.6.1.-). Catalysed by nucleoside triphosphate pyrophosphatase: A3BBH6_10470.
- UMP <=> Uridine. UMP + H2O <=> Uridine + Orthophosphate (R00963, EC 3.1.3.5). Catalysed by 5'/3'-nucleotidase: surE; 5'-nucleotidase / UDP-sugar diphosphatase: A3BBH6_17610.
- UMP <=> Uracil. UMP + Diphosphate <=> Uracil + 5-Phospho-alpha-D-ribose 1-diphosphate (R00966, EC 2.4.2.9). Catalysed by uracil phosphoribosyltransferase: A3BBH6_14240.
- UMP <=> Uridine. UTP + Uridine <=> UDP + UMP (R00967). Catalysed by uridine kinase: A3BBH6_17600, udk.
- UMP <=> Uridine. GTP + Uridine <=> GDP + UMP (R00968, EC 2.7.1.48). Catalysed by uridine kinase: A3BBH6_17600, udk.
- UMP <=> Uridine. ITP + Uridine <=> IDP + UMP (R00970). Catalysed by uridine kinase: A3BBH6_17600, udk.
- UMP <=> Uridine. dGTP + Uridine <=> dGDP + UMP (R01880). Catalysed by uridine kinase: A3BBH6_17600, udk.
- UMP <=> Uridine. dTTP + Uridine <=> dTDP + UMP (R02097). Catalysed by uridine kinase: A3BBH6_17600, udk.
- UMP <=> Uridine. dCTP + Uridine <=> dCDP + UMP (R02327). Catalysed by uridine kinase: A3BBH6_17600, udk.
- UMP <=> Uridine. dUTP + Uridine <=> dUDP + UMP (R02332). Catalysed by uridine kinase: A3BBH6_17600, udk.
- Thiamin diphosphate <=> Thiamin monophosphate. Thiamin diphosphate + H2O <=> Thiamin monophosphate + Orthophosphate (R00615, EC 3.6.1.-). Catalysed by ribosome biogenesis GTPase / thiamine phosphate phosphatase: rsgA2.
- Thiamin diphosphate <=> Thiamin triphosphate. Thiamin diphosphate + ADP <=> Thiamin triphosphate + AMP (R11319, EC 2.7.4.3). Catalysed by adenylate kinase: adk.
- Inositol 1-phosphate <=> myo-Inositol. Inositol 1-phosphate + H2O <=> myo-Inositol + Orthophosphate (R01185, EC 3.1.3.25). Catalysed by myo-inositol-1(or 4)-monophosphatase: A3BBH6_27560.
- 2-Polyprenyl-6-methoxy-1,4-benzoquinone <=> 2-Polyprenyl-3-methyl-6-methoxy-1,4-benzoquinone. 2-Polyprenyl-6-methoxy-1,4-benzoquinone + S-Adenosyl-L-methionine <=> 2-Polyprenyl-3-methyl-6-methoxy-1,4-benzoquinone + S-Adenosyl-L-homocysteine (R08774). Catalysed by demethylmenaquinone methyltransferase / 2-methoxy-6-polyprenyl-1,4-benzoquinol methylase: menG.
- Links Ubiquinol and Ubiquinone. 2 Ubiquinol + Oxygen + 4 H+ <=> 2 Ubiquinone + 2 H2O + 4 H+ (R11325, EC 7.1.1.7). Catalysed by cytochrome bd ubiquinol oxidase subunit I: A3BBH6_05240; cytochrome bd ubiquinol oxidase subunit II: A3BBH6_05250.
- Carboxynorspermidine <=> Norspermidine. Carboxynorspermidine <=> Norspermidine + CO2 (R09082, EC 4.1.1.96). Catalysed by carboxynorspermidine decarboxylase: A3BBH6_26800.
- meso-2,6-Diaminoheptanedioate <=> UDP-N-acetylmuramoyl-L-alanyl-gamma-D-glutamyl-meso-2,6-diaminopimelate. ATP + UDP-N-acetylmuramoyl-L-alanyl-D-glutamate + meso-2,6-Diaminoheptanedioate <=> ADP + Orthophosphate + UDP-N-acetylmuramoyl-L-alanyl-gamma-D-glutamyl-meso-2,6-diaminopimelate (R02788, EC 6.3.2.13). Catalysed by UDP-N-acetylmuramoyl-L-alanyl-D-glutamate--2,6-diaminopimelate ligase: murE (A3BBH6_13350).
- UDP-N-acetylmuramoyl-L-alanyl-gamma-D-glutamyl-meso-2,6-diaminopimelate <=> UDP-N-acetylmuramoyl-L-alanyl-D-glutamyl-6-carboxy-L-lysyl-D-alanyl-D-alanine. ATP + UDP-N-acetylmuramoyl-L-alanyl-gamma-D-glutamyl-meso-2,6-diaminopimelate + D-Alanyl-D-alanine <=> ADP + Orthophosphate + UDP-N-acetylmuramoyl-L-alanyl-D-glutamyl-6-carboxy-L-lysyl-D-alanyl-D-alanine (R04617, EC 6.3.2.10). Catalysed by Alr-MurF fusion protein: A3BBH6_21200; UDP-N-acetylmuramoyl-tripeptide--D-alanyl-D-alanine ligase: murF (A3BBH6_03580).
- UDP-N-acetylmuramoyl-L-alanyl-D-glutamyl-6-carboxy-L-lysyl-D-alanyl-D-alanine <=> Undecaprenyl-diphospho-N-acetylmuramoyl-L-alanyl-D-glutamyl-meso-2,6-diaminopimeloyl-D-alanyl-D-alanine. UDP-N-acetylmuramoyl-L-alanyl-D-glutamyl-6-carboxy-L-lysyl-D-alanyl-D-alanine + di-trans,poly-cis-Undecaprenyl phosphate <=> UMP + Undecaprenyl-diphospho-N-acetylmuramoyl-L-alanyl-D-glutamyl-meso-2,6-diaminopimeloyl-D-alanyl-D-alanine (R05630, EC 2.7.8.13). Catalysed by phospho-N-acetylmuramoyl-pentapeptide-transferase: mraY (A3BBH6_13340).
- Undecaprenyl-diphospho-N-acetylmuramoyl-L-alanyl-D-glutamyl-meso-2,6-diaminopimeloyl-D-alanyl-D-alanine <=> Undecaprenyl-diphospho-N-acetylmuramoyl-(N-acetylglucosamine)-L-alanyl-D-glutamyl-meso-2,6-diaminopimeloyl-D-alanyl-D-alanine. Undecaprenyl-diphospho-N-acetylmuramoyl-L-alanyl-D-glutamyl-meso-2,6-diaminopimeloyl-D-alanyl-D-alanine + UDP-N-acetyl-alpha-D-glucosamine <=> Undecaprenyl-diphospho-N-acetylmuramoyl-(N-acetylglucosamine)-L-alanyl-D-glutamyl-meso-2,6-diaminopimeloyl-D-alanyl-D-alanine + UDP (R05032, EC 2.4.1.227). Catalysed by UDP-N-acetylglucosamine--N-acetylmuramyl-(pentapeptide) pyrophosphoryl-undecaprenol N-acetylglucosamine transferase: murG (A3BBH6_10230).
- Sucrose <=> D-Glucose + D-Fructose. Sucrose + H2O <=> D-Fructose + D-Glucose (R00801, EC 3.2.1.20). Catalysed by alpha-glucosidase: A3BBH6_01440, A3BBH6_17030, A3BBH6_19920, A3BBH6_21570.
- Cellobiose <=> D-Glucose. Cellobiose + H2O <=> 2 D-Glucose (R00306, EC 3.2.1.21). Catalysed by beta-glucosidase: xloA, A3BBH6_24050.
- Cellodextrin <=> Cellobiose. Cellodextrin + (n-2) H2O <=> (n-2) D-Glucose + Cellobiose (R02887, EC 3.2.1.21). Catalysed by beta-glucosidase: xloA, A3BBH6_24050.
- beta-D-Glucoside <=> D-Glucose. beta-D-Glucoside + H2O <=> D-Glucose + ROH (R03527, EC 3.2.1.21). Catalysed by beta-glucosidase: xloA, A3BBH6_24050.
- L-Xylulose <=> L-Xylulose 1-phosphate. ATP + L-Xylulose <=> ADP + L-Xylulose 1-phosphate (R01902, EC 2.7.1.5). Catalysed by rhamnulokinase: rhaB (A3BBH6_11580).
- L-Xylulose 1-phosphate <=> Glycolaldehyde. L-Xylulose 1-phosphate <=> Glycerone phosphate + Glycolaldehyde (R01785, EC 4.1.2.19). Catalysed by rhamnulose-1-phosphate aldolase: rhaD (A3BBH6_11540).
- L-Arabinose <=> L-Ribulose (R01761, EC 5.3.1.4). Catalysed by L-arabinose isomerase: A3BBH6_22000.
- 3-Hydroxyanthranilate <=> Cinnavalininate. 2 3-Hydroxyanthranilate + 4 Oxygen <=> Cinnavalininate + 2 Superoxide + 2 Hydrogen peroxide + 2 H+ (R02670, EC 1.11.1.6). Catalysed by catalase: katA (A3BBH6_01720).
- Nicotinate D-ribonucleotide <=> Nicotinate D-ribonucleoside. Nicotinate D-ribonucleotide + H2O <=> Nicotinate D-ribonucleoside + Orthophosphate (R03346, EC 3.1.3.5). Catalysed by 5'/3'-nucleotidase: surE; 5'-nucleotidase / UDP-sugar diphosphatase: A3BBH6_17610.
- Nicotinate D-ribonucleoside <=> Nicotinate. Nicotinate D-ribonucleoside + Orthophosphate <=> Nicotinate + alpha-D-Ribose 1-phosphate + H+ (R02295, EC 2.4.2.1). Catalysed by purine-nucleoside phosphorylase: A3BBH6_02750.
- NAD+ <=> NADP+. ATP + NAD+ <=> ADP + NADP+ (R00104, EC 2.7.1.23). Catalysed by NAD+ kinase: nadK (A3BBH6_07600).
- NAD+ <=> Nicotinamide. NAD+ + Histone N6-acetyl-L-lysine + H2O <=> Nicotinamide + Histone-L-lysine + O-Acetyl-ADP-ribose + H+ (R10633, EC 2.3.1.286). Catalysed by NAD-dependent protein deacetylase/lipoamidase: cobB (A3BBH6_25180).
- NAD+ <=> Nicotinamide. NAD+ + Protein N6-acetyl-L-lysine + H2O <=> Nicotinamide + Protein lysine + O-Acetyl-ADP-ribose + H+ (R10634, EC 2.3.1.286). Catalysed by NAD-dependent protein deacetylase/lipoamidase: cobB.
- dGDP <=> dGTP. dGTP + Pyruvate <=> dGDP + Phosphoenolpyruvate (R01858, EC 2.7.1.40). Catalysed by pyruvate kinase: A3BBH6_22610.
- dGDP <=> dGMP. ATP + dGMP <=> ADP + dGDP (R02090, EC 2.7.4.8). Catalysed by guanylate kinase: A3BBH6_05750, gmk.
- dCDP <=> dCMP. ATP + dCMP <=> ADP + dCDP (R01665, EC 2.7.4.25). Catalysed by CMP/dCMP kinase: cmk.
- 1,4-beta-D-Mannan <=> D-Mannose. 1,4-beta-D-Mannan + (n-1) H2O <=> n D-Mannose (R01332, EC 3.2.1.78). Catalysed by mannan endo-1,4-beta-mannosidase: A3BBH6_12880, A3BBH6_12940, A3BBH6_12950; mannan endo-1,4-beta-mannosidase: A3BBH6_12770.
- L-Alanine <=> Pyruvate. L-Alanine + NAD+ + H2O <=> Pyruvate + Ammonia + NADH + H+ (R00396, EC 1.4.1.1). Catalysed by alanine dehydrogenase: A3BBH6_00390.
- L-Alanine <=> D-Alanine (R00401, EC 5.1.1.1). Catalysed by Alr-MurF fusion protein: A3BBH6_21200.
- Indole <=> L-Tryptophan. L-Tryptophan + H2O <=> Indole + Pyruvate + Ammonia (R00673, EC 4.1.99.1). Catalysed by tryptophanase: tnaA (A3BBH6_18500).
